One subsystem of AGORA2 Salmonella enterica subsp enterica serovar Enteritidis str 53 407, a genome-scale metabolic model of Salmonella enterica subsp enterica serovar Enteritidis str 53 407, version 2.01: 5 reactions and 5 genes.

1. 6-phospho-3-hexuloisomerase, EC 5.3.1.27
   D-arabino-6-Phospho-hex-3-ulose <=> D-Fructose 6-phosphate  (cytosol)
   Genes: WP_001149563.1 or SEEE3407_RS39065
   MetaNetX MNXR85335

2. alpha,beta-Dihydroxyethyl-TPP:formaldehyde glycolaldehydetransferase
   alpha,beta-Dihydroxyethyl-ThDP + formaldehyde <=> glycerone + proton + Thiamine diphosphate  (cytosol)
   Genes: WP_000006777.1

3. D-Xylulose-5-phosphate:formaldehyde glycolaldehydetransferase
   formaldehyde + D-xylulose 5-phosphate(2-) <=> glycerone + Glyceraldehyde 3-phosphate  (cytosol)
   Genes: WP_000006777.1

4. formaldehyde dehydrogenase, EC 1.1.1, 1.1.1.284
   hydroxymethylglutathione + Nicotinamide adenine dinucleotide <=> S-formylglutathionate(1-) + proton + Nicotinamide adenine dinucleotide - reduced  (cytosol)
   Genes: SEEE3407_RS34520
   MetaNetX MNXR2062

5. S-(hydroxymethyl)glutathione:NADP+ oxidoreductase, EC 1.1.1.284
   S-(hydroxymethyl)glutathione(1-) + Nicotinamide adenine dinucleotide phosphate <=> S-formylglutathionate(1-) + proton + Nicotinamide adenine dinucleotide phosphate - reduced  (cytosol)
   Genes: WP_000646124.1 or SEEE3407_RS34520
   MetaNetX MNXR8605

Subsystem: Methane metabolism